A KEGG organism pathway
Organism: Bifidobacterium animalis subsp. lactis V9 (Prokaryotes > Bacteria > Actinomycetota > Bifidobacterium)
Projected from a reference pathway through KEGG orthologs, so not all of it need apply to this organism.

Reactions
O-Succinyl-L-homoserine + Hydrogen sulfide => Succinate + L-Homocysteine. O-Succinyl-L-homoserine + Hydrogen sulfide <=> L-Homocysteine + Succinate (R01288, EC 2.5.1.48). Catalysed by cystathionine gamma-synthase: BalV_0540.
L-Homoserine => O-Succinyl-L-homoserine. Succinyl-CoA + L-Homoserine <=> CoA + O-Succinyl-L-homoserine (R01777, EC 2.3.1.46). Catalysed by homoserine O-succinyltransferase/O-acetyltransferase: BalV_1392.

Other genes on the map
BalV_0981: extracellular solute-binding protein [K15553]
BalV_0980: binding-protein-dependent transport systems, inner membrane component [K15554]
BalV_0982: ABC transporter related protein [K15555; EC 7.6.2.14]

This pathway is Sulfur metabolism - Bifidobacterium animalis subsp. lactis V9.
KEGG pathway blv00920
Class: Metabolism > Energy metabolism
